AGORA2 Salmonella enterica subsp enterica serovar Enteritidis str 2010K 0669: Lipopolysaccharide biosynthesis
Organism: Salmonella enterica subsp enterica serovar Enteritidis str 2010K 0669
30 reactions and 23 genes.

1. 3-deoxy-D-manno-octulosonic-acid 8-phosphate synthease, reversible (KDOPSr), EC 2.5.1.55
   D-Arabinose 5-phosphate + H2O + Phosphoenolpyruvate ⇌ 3-Deoxy-D-manno-octulosonate 8-phosphate + phosphate  (cytosol)
   Genes: YQY_RS0100670

2. 3-deoxy-manno-octulosonate-8-phosphatase (KDOPP), EC 3.1.3.45
   H2O + 3-Deoxy-D-manno-octulosonate 8-phosphate → 3-Deoxy-D-manno-2-octulosonate + phosphate  (cytosol)
   Genes: YQY_RS0118285

3. 3-deoxy-manno-octulosonate cytidylyltransferase (KDOCT2), EC 2.7.7.38
   CTP + 3-Deoxy-D-manno-2-octulosonate → CMP-3-deoxy-D-manno-octulosonate + Diphosphate  (cytosol)
   Genes: YQY_RS0102635

4. 3-deoxy-D-manno-octulosonic acid transferase (CDOSKT), EC 2.4.99.13
   CMP-3-deoxy-D-manno-octulosonate + KDO-lipid IV(A) ⇌ CMP + H+ + KDO(2)-lipid IV(A)  (cytosol)

5. Endotoxin Synthesis (lauroyl transferase) (EDTXS1), EC 2.3.1.-
   Dodecanoyl-ACP (n-C12:0ACP) + KDO(2)-lipid IV(A) → acyl carrier protein + KDO(2)-lipid IV(A) with laurate  (cytosol)
   Genes: YQY_RS0112825 or YQY_RS0106320 or YQY_RS0101465

6. Endotoxin Synthesis (myristoyl transferase) (EDTXS2), EC 2.3.1.-
   KDO(2)-lipid IV(A) with laurate + Myristoyl-ACP (n-C14:0ACP) → acyl carrier protein + KDO(2)-lipid (A)  (cytosol)

7. heptosyltransferase I (LPS core synthesis) (HEPT1), EC 2.4.1.-
   ADP-L-glycero-D-manno-heptose + KDO(2)-lipid (A) → ADP + H+ + heptosyl-kdo2-lipidA  (cytosol)
   Genes: YQY_RS0120260

8. heptosyltransferase II (LPS core synthesis) (HEPT2), EC 2.4.1.-
   ADP-L-glycero-D-manno-heptose + heptosyl-kdo2-lipidA → ADP + H+ + heptosyl-heptosyl-kdo2-lipidA  (cytosol)
   Genes: YQY_RS0120255

9. LPS heptose kinase I (LPS core synthesis) (HEPK1), EC 2.7.1.166
   ATP + heptosyl-heptosyl-kdo2-lipidA → ADP + H+ + phospho-heptosyl-heptosyl-kdo2-lipidA  (cytosol)
   Genes: YQY_RS0120305

10. heptosyltransferase III (LPS core synthesis) (HEPT3), EC 2.4.1.-
   ADP-L-glycero-D-manno-heptose + phospho-heptosyl-heptosyl-kdo2-lipidA → ADP + H+ + heptosyl-phospho-heptosyl-heptosyl-kdo2-lipidA  (cytosol)

11. LPS heptose kinase II (LPS core synthesis) (HEPK2), EC 2.7.1.167
   ATP + heptosyl-phospho-heptosyl-heptosyl-kdo2-lipidA → ADP + H+ + phospho-heptosyl-phospho-heptosyl-heptosyl-kdo2-lipidA  (cytosol)
   Genes: YQY_RS0120280

12. 3-deoxy-D-manno-octulosonic acid transferase III (LPS core biosynthesis) (MOAT3C), EC 2.4.99.12
   CMP-3-deoxy-D-manno-octulosonate + phospho-heptosyl-phospho-heptosyl-heptosyl-kdo2-lipidA → CMP + H+ + kdo-phospho-heptosyl-phospho-heptosyl-heptosyl-kdo2-lipidA  (cytosol)
   Genes: YQY_RS0120275

13. rhamnosyltransferase I (LPS core biosynthesis) (RHAT1), EC 2.4.1.-
   dTDP-L-rhamnose + kdo-phospho-heptosyl-phospho-heptosyl-heptosyl-kdo2-lipidA → dTDP + H+ + inner core oligosaccharide lipid A (E coli)  (cytosol)

14. glucosyltransferase I (LPS core synthesis) (GLCTR1), EC 2.4.1.-
   inner core oligosaccharide lipid A (E coli) + UDPglucose → glucosyl-inner core oligosaccharide lipid A + H+ + UDP  (cytosol)
   Genes: YQY_RS0120310

15. galactosyltransferase I (LPS core synthesis) (GALT1), EC 2.4.1.-
   glucosyl-inner core oligosaccharide lipid A + UDPglucose → galactosyl-glucosyl-inner core oligosaccharide lipid A + H+ + UDP  (cytosol)
   Genes: YQY_RS0120295

16. glucosyltransferase II (LPS core synthesis) (GLCTR2), EC 2.4.1.-
   galactosyl-glucosyl-inner core oligosaccharide lipid A + UDPglucose → glucosyl-galactosyl-glucosyl-inner core oligosaccharide lipid A + H+ + UDP  (cytosol)
   Genes: YQY_RS26265

17. glucosyltransferase III (LPS core synthesis) (GLCTR3), EC 2.4.1.-
   glucosyl-galactosyl-glucosyl-inner core oligosaccharide lipid A + UDPglucose → glucosyl-glucosyl-galactosyl-glucosyl-inner core oligosaccharide lipid A + H+ + UDP  (cytosol)

18. heptosyltransferase IV (LPS core synthesis) (HEPT4), EC 2.4.1.56
   ADP-L-glycero-D-manno-heptose + glucosyl-glucosyl-galactosyl-glucosyl-inner core oligosaccharide lipid A → ADP + core oligosaccharide lipid A + H+  (cytosol)
   Genes: YQY_RS0120270

19. 3-deoxy-D-manno-octulosonic acid transferase (MOAT), EC 2.4.99.12
   CMP-3-deoxy-D-manno-octulosonate + 2,3,23-Tetrakis(beta-hydroxymyristoyl)-D-glucosaminyl-1,6-beta-D-glucosamine 1,4-bisphosphate → CMP + H+ + KDO-lipid IV(A)  (cytosol)

20. sedoheptulose 7-phosphate isomerase (reversible) (S7PIr), EC 5.3.1.-
   Sedoheptulose 7-phosphate ⇌ D-Glycero-D-manno-heptose 7-phosphate  (cytosol)

21. D-glycero-D-manno-heptose 7-phosphate kinase (GMHEPK), EC 2.7.1.167, 2.7.7.70
   ATP + D-Glycero-D-manno-heptose 7-phosphate → ADP + D-Glycero-D-manno-heptose 1,7-bisphosphate + H+  (cytosol)

22. D-glycero-D-manno-heptose 1,7-bisphosphate phosphatase (GMHEPPA), EC 3.1.3.82, 3.1.3.83
   D-Glycero-D-manno-heptose 1,7-bisphosphate + H2O → D-Glycero-D-manno-heptose 1-phosphate + phosphate  (cytosol)
   Genes: YQY_RS0116030

23. D-glycero-D-manno-hepose 1-phosphate adenyltransferase (GMHEPAT), EC 2.7.1.167, 2.7.7.70
   ATP + D-Glycero-D-manno-heptose 1-phosphate + H+ → ADP-D-glycero-D-manno-heptose + Diphosphate  (cytosol)

24. ADP-D-glycero-D-manno-heptose epimerase (AGMHE), EC 5.1.3.20
   ADP-D-glycero-D-manno-heptose → ADP-L-glycero-D-manno-heptose  (cytosol)
   Genes: YQY_RS0120250

25. dTDP-4-dehydrorhamnose reductase, reversible (TDPDRRr), EC 1.1.1.133
   dTDP-4-dehydro-6-deoxy-L-mannose(2-) + H+ + NADPH ⇌ dTDP-L-rhamnose + NADP+  (cytosol)
   Genes: YQY_RS0115295

26. UDP-3-O-acetylglucosamine deacetylase (UHGADA), EC 3.5.1.108
   H2O + UDP-3-O-(3-hydroxytetradecanoyl)-N-acetylglucosamine → Acetate + UDP-3-O-(3-hydroxytetradecanoyl)-D-glucosamine  (cytosol)
   Genes: YQY_RS0116625

27. UDP-3-O-(3-hydroxymyristoyl)glucosamine acyltransferase (U23GAAT), EC 2.3.1.191
   (R)-3-Hydroxytetradecanoyl-[acyl-carrier protein] + UDP-3-O-(3-hydroxytetradecanoyl)-D-glucosamine → acyl carrier protein + H+ + UDP-2,3-bis(3-hydroxytetradecanoyl)glucosamine  (cytosol)
   Genes: YQY_RS0116140

28. Lipid A disaccaride synthase (LPADSS), EC 2.4.1.182
   2,3-Bis(3-hydroxytetradecanoyl)-beta-D-glucosaminyl 1-phosphate + UDP-2,3-bis(3-hydroxytetradecanoyl)glucosamine → H+ + Lipid A Disaccharide + UDP  (cytosol)
   Genes: YQY_RS0116125

29. Tetraacyldisaccharide 4kinase (TDSK), EC 2.7.1.130
   ATP + Lipid A Disaccharide → ADP + H+ + 2,3,23-Tetrakis(beta-hydroxymyristoyl)-D-glucosaminyl-1,6-beta-D-glucosamine 1,4-bisphosphate  (cytosol)
   Genes: YQY_RS0102650

30. UDP-sugar hydrolase (USHD), EC 3.6.1.45
   H2O + UDP-2,3-bis(3-hydroxytetradecanoyl)glucosamine → 2 H+ + 2,3-Bis(3-hydroxytetradecanoyl)-beta-D-glucosaminyl 1-phosphate + UMP  (cytosol)
   Genes: YQY_RS0107580

Genes: YQY_RS0120250, YQY_RS0112825, YQY_RS0106320, YQY_RS0101465, YQY_RS0120295, YQY_RS0120310, YQY_RS26265, YQY_RS0116030, YQY_RS0120305, YQY_RS0120280, YQY_RS0120260, YQY_RS0120255, YQY_RS0120270, YQY_RS0102635, YQY_RS0118285, YQY_RS0100670, YQY_RS0116125, YQY_RS0120275, YQY_RS0115295, YQY_RS0102650, YQY_RS0116140, YQY_RS0116625, YQY_RS0107580